One subsystem of Lactobacillus plantarum 4_3 (Tjmoutinho/Lactobacillus), a genome-scale metabolic model of Lactiplantibacillus plantarum 4_3: 7 reactions and 4 genes.
The model file names no subsystems; reactions are grouped by the subsystem or pathway that their identifiers have in BiGG, VMH, KEGG or MetaCyc, so a group may be only a fragment of its pathway.

- H2O + N-acetyl-LL-2,6-diaminopimelate <-> Acetate + LL-2,6-Diaminopimelate in the cytosol. N6-Acetyl-LL-2,6-diaminoheptanedioate amidohydrolase (EC 3.5.1.47), encoded by 1382366_._3_._peg_._1008.
- LL-2,6-Diaminopimelate <-> meso-2,6-Diaminopimelate in the cytosol. LL-2,6-Diaminoheptanedioate 2-epimerase (EC 5.1.1.7), encoded by 1382366_._3_._peg_._2888.
- H+ + meso-2,6-Diaminopimelate <-> CO2 + L-Lysine in the cytosol. meso-2,6-diaminoheptanedioate carboxy-lyase (L-lysine-forming) (EC 4.1.1.20), encoded by 1382366_._3_._peg_._2277.
- ATP + meso-2,6-Diaminopimelate + UDP-N-acetylmuramoyl-L-alanyl-D-glutamate -> ADP + Phosphate + H+ + UDP-N-acetylmuramoyl-L-alanyl-D-gamma-glutamyl-meso-2-6-diaminopimelate in the cytosol. UDP-N-acetylmuramoyl-L-alanyl-D-glutamate:(L)-meso-2,6-diaminoheptanedioate gamma-ligase (ADP-forming) (EC 6.3.2.13), no gene assigned.
- ATP + Ala-Ala + UDP-N-acetylmuramoyl-L-alanyl-D-gamma-glutamyl-meso-2-6-diaminopimelate -> ADP + Phosphate + H+ + UDP-N-acetylmuramoyl-L-alanyl-D-glutamyl-6-carboxy-L-lysyl-D-alanyl- D-alanine in the cytosol. UDP-N-acetylmuramoyl-L-alanyl-D-glutamyl-meso-2,6-diaminoheptanedioate:D-alanyl-D-alanine ligase(ADP-forming) (EC 6.3.2.10, 6.3.2.15), no gene assigned.
- L-2-Amino-6-oxopimelate -> H2O + H+ + tetrahydrodipicolinate in the cytosol. rxn03012 (EC 3.5.99.-), no gene assigned.
- H2O + Acetyl-CoA + tetrahydrodipicolinate <-> CoA + L-2-Acetamido-6-oxopimelate in the cytosol. Acetyl-CoA:L-2,3,4,5-tetrahydrodipicolinate N2-acetyltransferase (EC 2.3.1.89), encoded by 1382366_._3_._peg_._1009.

Genes: 1382366_._3_._peg_._1009, 1382366_._3_._peg_._2888, 1382366_._3_._peg_._1008, 1382366_._3_._peg_._2277

Subsystem: Lysine biosynthesis